Model Exported from COBRA Toolbox (hongzhonglu/yeast_GEM_multi_omics_analysis): Folate biosynthesis
Organism: Saccharomyces cerevisiae S288C
9 reactions and 7 genes.

- chorismate + L-glutamine -> 4-amino-4-deoxychorismate + L-glutamate in the cytoplasm. 4-amino-4-deoxychorismate synthase, encoded by ABZ1.
- 4-amino-4-deoxychorismate -> 4-aminobenzoate + H+ + pyruvate in the cytoplasm. 4-aminobenzoate synthase, encoded by ABZ2.
- 7,8-dihydropteroate + ATP + L-glutamate -> ADP + dihydrofolic acid + H+ + phosphate in the cytoplasm. dihydrofolate synthase, encoded by FOL3. MetaNetX ID curated (PR #220)
- dihydrofolic acid + H+ + NADPH -> NADP(+) + THF in the cytoplasm. dihydrofolate reductase, encoded by DFR1.
- 7,8-dihydroneopterin -> 2-amino-6-(hydroxymethyl)-7,8-dihydropteridin-4-ol + glycolaldehyde in the cytoplasm. dihydroneopterin aldolase, encoded by FOL1.
- 2-amino-6-(hydroxymethyl)-7,8-dihydropteridin-4-ol + 4-aminobenzoate -> 7,8-dihydropteroate + H2O in the cytoplasm. dihydropteroate synthase, encoded by FOL1. MetaNetX ID curated (PR #220)
- GTP + H2O -> 7,8-dihydroneopterin 3'-triphosphate + formate + H+ in the cytoplasm. GTP cyclohydrolase I, encoded by FOL2.
- 7,8-dihydroneopterin 3'-triphosphate + H2O -> 7,8-dihydroneopterin 3'-phosphate + diphosphate + H+ in the cytoplasm. dihydroneopterin triphosphate pyrophosphatase, no gene assigned.
- 7,8-dihydroneopterin 3'-phosphate + H2O -> 7,8-dihydroneopterin + phosphate in the cytoplasm. dihydroneopterin monophosphate dephosphorylase, encoded by GET3. MetaNetX ID curated (PR #220)

Genes: ABZ1, ABZ2, DFR1, FOL3, FOL1, GET3, FOL2